Pathway: O-Antigen nucleotide sugar biosynthesis - Sporosarcina sp. ANT_H38
KEGG pathway spoh00541
Organism: Sporosarcina sp. ANT_H38 (Prokaryotes > Bacteria > Bacilli > Sporosarcina)
Projected from a reference pathway through KEGG orthologs, so not all of it need apply to this organism.
Only part of this genome's gene assignments is listed here.
Class: Metabolism > Glycan biosynthesis and metabolism

## dTDP-D-Fuc4NAc biosynthesis, Glc-1P => dTDP-D-Fuc4NAc (module M01025, complete in this genome)
(1) D-Glucose 1-phosphate => dTDP-glucose. dTTP + D-Glucose 1-phosphate <=> Diphosphate + dTDP-glucose (R02328, EC 2.7.7.24). Catalysed by glucose-1-phosphate thymidylyltransferase: rfbA (GGGNBK_04505), rfbA (GGGNBK_19245).
(2) dTDP-glucose => dTDP-4-oxo-6-deoxy-D-glucose. dTDP-glucose <=> dTDP-4-oxo-6-deoxy-D-glucose + H2O (R06513, EC 4.2.1.46). Catalysed by dTDP-glucose 4,6-dehydratase: rfbB (GGGNBK_04510), rfbB (GGGNBK_19240).
(3) dTDP-4-oxo-6-deoxy-D-glucose => dTDP-4-amino-4,6-dideoxy-D-galactose. dTDP-4-amino-4,6-dideoxy-D-galactose + 2-Oxoglutarate <=> dTDP-4-oxo-6-deoxy-D-glucose + L-Glutamate (R04438, EC 2.6.1.59). Catalysed by dTDP-4-amino-4,6-dideoxygalactose transaminase: rffA (GGGNBK_04490).
(4) dTDP-4-amino-4,6-dideoxy-D-galactose => dTDP-4-acetamido-4,6-dideoxy-alpha-D-galactose. Reaction R10142.

## Further reactions
* UDP-N-acetyl-alpha-D-glucosamine => UDP-2-acetamido-2,6-dideoxy-beta-L-arabino-hexos-4-ulose. UDP-N-acetyl-alpha-D-glucosamine <=> UDP-2-acetamido-2,6-dideoxy-beta-L-arabino-hexos-4-ulose + H2O (R09697, EC 4.2.1.115). Catalysed by UDP-N-acetylglucosamine 4,6-dehydratase: pseB (GGGNBK_06280).
* D-glycero-beta-D-manno-Heptose 1,7-bisphosphate => D-glycero-beta-D-manno-Heptose 1-phosphate. D-glycero-beta-D-manno-Heptose 1,7-bisphosphate + H2O <=> D-glycero-beta-D-manno-Heptose 1-phosphate + Orthophosphate (R05647, EC 3.1.3.82). Catalysed by D-glycero-D-manno-heptose 1,7-bisphosphate phosphatase: GGGNBK_12215.
* D-glycero-alpha-D-manno-Heptose 1,7-bisphosphate => D-glycero-alpha-D-manno-Heptose 1-phosphate. D-glycero-alpha-D-manno-Heptose 1,7-bisphosphate + H2O <=> D-glycero-alpha-D-manno-Heptose 1-phosphate + Orthophosphate (R09771, EC 3.1.3.83). Catalysed by D-glycero-D-manno-heptose 1,7-bisphosphate phosphatase: GGGNBK_12215.
* UDP-N-acetyl-alpha-D-glucosamine <=> UDP-N-acetyl-D-mannosamine (R00420, EC 5.1.3.14). Catalysed by UDP-N-acetylglucosamine 2-epimerase (non-hydrolysing): wecB (GGGNBK_03800).
* N-Acetylneuraminate => N-Acetyl-D-mannosamine. N-Acetylneuraminate <=> N-Acetyl-D-mannosamine + Pyruvate (R01811, EC 4.1.3.3). Catalysed by N-acetylneuraminate lyase: dapA (GGGNBK_09650).
* N-Acetyl-alpha-D-glucosamine 1-phosphate => UDP-N-acetyl-alpha-D-glucosamine. UTP + N-Acetyl-alpha-D-glucosamine 1-phosphate <=> Diphosphate + UDP-N-acetyl-alpha-D-glucosamine (R00416, EC 2.7.7.23). Catalysed by bifunctional UDP-N-acetylglucosamine pyrophosphorylase / glucosamine-1-phosphate N-acetyltransferase: glmU (GGGNBK_01620).

## Modules complete in this genome
* UDP-ManNAcA biosynthesis, UDP-GlcNAc => UDP-ManNAcA (M01014)
* dTDP-D-Fuc4NAc biosynthesis, Glc-1P => dTDP-D-Fuc4NAc (M01025)
